Reactions with no subsystem in an organism or community that the file does not name (part 2 of 6)
Subsystem of iCC908 (Fxe/biomodels), a genome-scale metabolic model of an organism or community that the file does not name. It holds 1168 reactions and 790 genes.

reaction | equation | compartment | EC | gene rule | PMID
r_0172: 3-Hydroxyoctadecanoyl-ACP:NADP+ oxidoreductase | 3-Oxooctadecanoyl-ACP + HPLUS + NADPH <-> 3-Hydroxyoctadecanoyl-ACP + NADPPLUS | cytosol | - | Strop_0141 or Strop_2373 or Strop_2614 or Strop_2799 or Strop_3025 or Strop_3070 or Strop_3673 | -
r_1171: trans-Octodec-2-enoyl-ACP hydro-lyase | 3-Hydroxyoctadecanoyl-ACP <-> H2O + trans-Octadec-2-enoyl-ACP | cytosol | - | Strop_2797 and Strop_2798 | -
r_1170: trans-Octadec-2-enoyl-ACP:NAD+ oxidoreductase A-specific) | HPLUS + NADH + trans-Octadec-2-enoyl-ACP -> NADPLUS + Octadecanoyl-ACP | cytosol | - | Strop_3024 | -
r_0058: (S)-3-Hydroxybutanoyl-CoA:NAD+ oxidoreductase | (S)-3-Hydroxybutanoyl-CoA + NADPLUS -> Acetoacetyl-CoA + HPLUS + NADH | cytosol | - | - | -
r_0148: 2,3-Dihydroxy-3-methylbutanoate:NADP+ oxidoreductase (isomerizing) | 2-Acetolactate + HPLUS + NADPH -> 2,3-Dihydroxy-3-methylbutanoate + NADPPLUS | cytosol | - | Strop_1235 | -
r_0147: 2,3-Dihydroxy-3-methylbutanoate hydro-lyase | 2,3-Dihydroxy-3-methylbutanoate -> 3-Methyl-2-oxobutanoic_acid + H2O | cytosol | - | Strop_1017 or Strop_1231 | -
r_0246: 5,10-Methylenetetrahydrofolate:3-methyl-2-oxobutanoate hydroxymethyltransferase | 3-Methyl-2-oxobutanoic_acid + 5,10-Methylenetetrahydrofolate + H2O -> 2-Dehydropantoate + Tetrahydrofolate | cytosol | - | Strop_3341 | -
r_0245: 5,10-methylenetetrahydrofolate,NADPH:dUMP C-methyltransferase | 5,10-Methylenetetrahydrofolate + HPLUS + NADPH + dUMP <-> NADPPLUS + Tetrahydrofolate + dTMP | cytosol | - | Strop_1388 | -
r_0195: 3-Oxopropanoate:NADP+ oxidoreductase (decarboxylating, CoA-acetylating) | 3-Oxopropanoate + CoA + NADPPLUS -> Acetyl-CoA + CO2 + NADPH | cytosol | - | Strop_2992 | -
r_1235: Acetyl-CoA:L-homoserine O-acetyltransferase | Acetyl-CoA + L-Homoserine <-> CoA + O-Acetyl-L-homoserine | cytosol | - | - | -
r_0895: O-Acetyl-L-homoserine succinate-lyase (adding cysteine) | L-Cysteine + O-Acetyl-L-homoserine -> Acetate + HPLUS + L-Cystathionine | cytosol | - | Strop_0920 | -
r_0856: N-Acetyl-D-glucosamine-6-phosphate amidohydrolase | H2O + N-Acetyl-D-glucosamine_6-phosphate <-> Acetate + D-Glucosamine_6-phosphate | cytosol | - | Strop_0245 | -
r_1243: R05219 | Acetate + 2 HPLUS + Precorrin_6X + S-Adenosyl-L-homocysteine -> H2O + Precorrin_5 + S-Adenosyl-L-methionine | cytosol | - | - | -
r_0485: cobalt-precorrin-4 methyltransferase | Cobalt-precorrin_4 + S-Adenosyl-L-methionine <-> Cobalt-precorrin_5A + S-Adenosyl-L-homocysteine | cytosol | - | Strop_2523 | -
r_0484: cobalt-precorrin 5A acylhydrolase | Cobalt-precorrin_5A + H2O -> Acetaldehyde + Cobalt-precorrin_5B + HPLUS | cytosol | - | Strop_2520 | -
r_0598: ethanol:NAD+ oxidoreductase | Ethanol + NADPLUS <-> Acetaldehyde + HPLUS + NADH | cytosol | - | Strop_1166 or Strop_2600 or Strop_2723 | -
r_0709: L-Allothreonine acetaldehyde-lyase | L-Allothreonine <-> Acetaldehyde + Glycine | cytosol | - | Strop_3255 | -
r_0247: 5,10-Methylenetetrahydrofolate:glycine hydroxymethyltransferase | 5,10-Methylenetetrahydrofolate + Glycine + H2O <-> L-Serine + Tetrahydrofolate | cytosol | - | Strop_2093 | -
r_0250: 5,10-methylenetetrahydromethanopterin:glycine hydroxymethyltransferase | 5,6,7,8-Tetrahydromethanopterin + L-Serine <-> 5,10-Methylenetetrahydromethanopterin + Glycine + H2O | cytosol | - | Strop_2093 | -
r_0635: glycine synthase | Glycine + NADPLUS + Tetrahydrofolate -> 5,10-Methylenetetrahydrofolate + CO2 + NADH + NH3 | cytosol | - | Strop_2383 | -
r_0237: 5-methyltetrahydrofolate:NAD+ oxidoreductase | 5,10-Methylenetetrahydrofolate + HPLUS + NADH -> 5-Methyltetrahydrofolate + NADPLUS | cytosol | - | Strop_3250 | -
r_0076: (S)-lactaldehyde:NAD+ oxidoreductase | (S)-Lactaldehyde + H2O + NADPLUS -> (S)-Lactate + 2 HPLUS + NADH | cytosol | - | - | -
r_0150: 2,5-Diamino-6-hydroxy-4-(5-phosphoribosylamino)-pyrimidine 2-aminohydrolase | 2,5-Diamino-6-(5-phospho-D-ribosylamino)pyrimidin-4(3H)-one + H2O + HPLUS -> 5-Amino-6-(5-phosphoribosylamino)uracil + NH3 | cytosol | - | Strop_1874 | -
r_0230: 5-amino-6-(5-phosphoribitylamino)uracil:NADP+ 1-oxidoreductase | 5-Amino-6-(5-phosphoribosylamino)uracil + HPLUS + NADPH -> 5-Amino-6-(5-phospho-D-ribitylamino)uracil + NADPPLUS | cytosol | - | Strop_1874 or Strop_2558 | -
r_1246: R07280 | 5-Amino-6-(5-phospho-D-ribitylamino)uracil + H2O -> 5-Amino-6-(1-D-ribitylamino)uracil + HPLUS + Orthophosphate | cytosol | - | - | -
r_0258: 6,7-Dimethyl-8-1-D-ribityl)lumazine:6,7-dimethyl-8-1-D-ribityl) | 5-Amino-6-(1-D-ribitylamino)uracil + L-3,4-Dihydroxybutan-2-one_4-phosphate -> 6,7-Dimethyl-8-(D-ribityl)lumazine + 2 H2O + HPLUS + Orthophosphate | cytosol | - | Strop_1878 | -
r_0257: 6,7-Dimethyl-8-(1-D-ribityl)lumazine:6,7-dimethyl-8-(1-D-ribityl)lumazine 2,3-butanediyltransferase | 2 6,7-Dimethyl-8-(D-ribityl)lumazine -> 5-Amino-6-(1-D-ribitylamino)uracil + Riboflavin | cytosol | - | Strop_1875 | -
r_0402: ATP:riboflavin 5-phosphotransferase | ATP + Riboflavin -> ADP + FMN | cytosol | - | Strop_1379 | -
r_0167: 3-hydroxy-9,10-secoandrosta-1,3,5(10)-triene-9,17-dione,FMNH2:oxygen oxidoreductase | 3-Hydroxy-9,10-secoandrosta-1,3,5(10)-triene-9,17-dione + Oxygen + flavin_mononucleotide-reduced <-> 3,4-Dihydroxy-9,10-secoandrosta-1,3,5(10)-triene-9,17-dione + FMN + H2O | cytosol | - | Strop_2668 and Strop_2671 | -
r_0201: 3,4-Dihydroxy-9,10-secoandrosta-1,3,5(10)-triene-9,17-dione:oxygen 4,5-oxidoreductase (decyclizing) | 3,4-Dihydroxy-9,10-secoandrosta-1,3,5(10)-triene-9,17-dione + Oxygen <-> 3-Hydroxy-5,9,17-trioxo-4,5:9,10-disecoandrosta-1(10),2-dien-4-oate + HPLUS | cytosol | - | Strop_2669 | -
r_0227: 4,5:9,10-diseco-3-hydroxy-5,9,17-trioxoandrosta-1(10),2-diene-4-oate hydrolase ( (2Z,4Z)-2-hydroxyhexa-2,4-dienoate-forming) | 3-Hydroxy-5,9,17-trioxo-4,5:9,10-disecoandrosta-1(10),2-dien-4-oate + H2O + HPLUS <-> (2Z,4Z)-2-Hydroxyhexa-2,4-dienoate + 3-[(3aS,4S,7aS)-7a-Methyl-1,5-dioxo-octahydro-1H-inden-4-yl]propanoate | cytosol | - | Strop_2670 | -
r_0162: 3-Hydroxy-2-methylpropanoate:NAD+ oxidoreductase | (S)-3-Hydroxyisobutyrate + NADPLUS <-> (S)-Methylmalonate-semialdehyde + HPLUS + NADH | cytosol | - | Strop_1526 | -
r_0081: (S)-Methylmalonate semialdehyde:NAD+ oxidoreductase | (S)-Methylmalonate-semialdehyde + H2O + NADPLUS -> 2 HPLUS + Methylmalonate + NADH | cytosol | - | Strop_0078 or Strop_0827 or Strop_0957 | -
r_0173: 3-Hydroxyphenylacetate,NADH:oxygen oxidoreductase (3-hydroxylating) | 3-Hydroxyphenylacetate + HPLUS + NADH + Oxygen -> 3,4-Dihydroxyphenylacetate + H2O + NADPLUS | cytosol | - | Strop_2713 | -
r_0080: (S)-malate:NAD+ oxidoreductase (decarboxylating) | (S)-Malate + NADPLUS -> CO2 + NADH + Pyruvate | cytosol | - | Strop_1448 or Strop_3695 | -
r_0182: 3-Mercaptopyruvate:cyanide sulfurtransferase | HPLUS + Pyruvate + Thiosulfate -> Mercaptopyruvate + Sulfite | cytosol | - | Strop_0296 or Strop_1460 | -
r_0669: Hydrogen-sulfide:ferredoxin oxidoreductase | 3 H2O + Hydrogen_sulfide + 6 Oxidized_ferredoxin <-> 7 HPLUS + 6 Reduced_ferredoxin + Sulfite | cytosol | - | Strop_3704 | -
r_0175: 3-hydroxypimeloyl-[acp]-methyl-ester:NADP+ oxidoreductase | 3ketpimACPme + HPLUS + NADPH -> 3hpimACPme + NADPPLUS | cytosol | - | Strop_0141 or Strop_2373 or Strop_2614 or Strop_2799 or Strop_3025 or Strop_3070 or Strop_3673 | -
r_0174: 3-hydroxypimeloyl-[acp]-methyl-ester hydro-lyase | 3hpimACPme -> H2O + enopimACPme | cytosol | - | Strop_2797 or Strop_2798 | -
r_0953: pimelyl-[acyl-carrier protein]-methyl-ester:NADP+ oxidoreductase | HPLUS + NADPH + enopimACPme -> NADPPLUS + pimACPme | cytosol | - | Strop_3024 | -
r_0206: 4-aminobutanal:NADP+ 1-oxidoreductase | 4-Aminobutanal + H2O + NADPPLUS <-> 4-Aminobutanoate + 2 HPLUS + NADPH | cytosol | - | Strop_0078 or Strop_0827 or Strop_0957 | -
r_0205: 4-aminobutanal:NAD+ 1-oxidoreductase | 4-Aminobutanal + H2O + NADPLUS <-> 4-Aminobutanoate + 2 HPLUS + NADH | cytosol | - | Strop_0078 or Strop_0827 or Strop_0957 | -
r_0178: 3-Isopropylmalate:NAD+ oxidoreductase | (2R,3S)-3-Isopropylmalate + NADPLUS <-> (2S)-2-Isopropyl-3-oxosuccinate + HPLUS + NADH | cytosol | - | Strop_1239 | -
r_0188: 3-octaprenyl-4-hydroxybenzoate carboxy-lyase | 4-Hydroxy-3-octaprenylbenzoate + HPLUS -> 2-Octaprenylphenol + CO2 | cytosol | - | Strop_4092 or Strop_4094 | -
r_1006: R04987 | 2-Octaprenylphenol + HPLUS + NADPH + Oxygen -> 2-Octaprenyl-6-hydroxyphenol + H2O + NADPPLUS | cytosol | - | Strop_0602 | -
r_1093: S-adenosyl-L-methionine:3-(all-trans-octaprenyl)benzene-1,2-diol 2-O-methyltransferase | 2-Octaprenyl-6-hydroxyphenol + S-Adenosyl-L-methionine -> 2-Octaprenyl-6-methoxyphenol + HPLUS + S-Adenosyl-L-homocysteine | cytosol | - | Strop_4266 | -
r_1222: R04989 | 2-Octaprenyl-6-methoxyphenol + Oxygen -> 2-Octaprenyl-6-methoxy-1,4-benzoquinone + H2O | cytosol | - | - | -
r_1178 | 2-Octaprenyl-6-methoxy-1,4-benzoquinone + S-Adenosyl-L-methionine -> 2-Octaprenyl-3-methyl-6-methoxy-1,4-benzoquinone + HPLUS + S-Adenosyl-L-homocysteine | cytosol | - | Strop_4067 | -
r_1223: R06146 | 2-Octaprenyl-3-methyl-6-methoxy-1,4-benzoquinone + NADPH + Oxygen -> 2-Octaprenyl-3-methyl-5-hydroxy-6-methoxy-1,4-benzoquinone + H2O + NADPPLUS | cytosol | - | - | -
r_1025: R05614? | 2-Octaprenyl-3-methyl-5-hydroxy-6-methoxy-1,4-benzoquinone + S-Adenosyl-L-methionine -> S-Adenosyl-L-homocysteine + Ubiquinone | cytosol | - | Strop_4266 | -
r_1027: R05809 | Cobalt-precorrin_3 + S-Adenosyl-L-methionine <-> Cobalt-precorrin_4 + HPLUS + S-Adenosyl-L-homocysteine | cytosol | - | Strop_2520 | -
r_0190: 3-oxoacyl-(acyl-carrier-protein) reductase | 3-Oxooctadecanoyl-CoA + HPLUS + NADPH -> 3-Hydroxyoctadecanoyl-CoA + NADPPLUS | cytosol | - | Strop_0141 or Strop_2373 or Strop_2614 or Strop_2799 or Strop_3025 or Strop_3070 or Strop_3673 | -
r_0248: 5,10-methylenetetrahydrofolate:NADP+ oxidoreductase | 5,10-Methylenetetrahydrofolate + NADPPLUS <-> 5,10-Methenyltetrahydrofolate + NADPH | cytosol | - | Strop_2276 or Strop_3795 | -
r_0244: 5,10-Methenyltetrahydrofolate 5-hydrolase (decyclizing) | 5,10-Methenyltetrahydrofolate + H2O <-> 10-Formyltetrahydrofolate + HPLUS | cytosol | - | Strop_2276 or Strop_3795 | -
r_0103: 10-Formyltetrahydrofolate:L-methionyl-tRNA N-formyltransferase | 10-Formyltetrahydrofolate + L-Methionyl-tRNA(Met) -> HPLUS + N-Formylmethionyl-tRNA + Tetrahydrofolate | cytosol | - | Strop_1869 | -
r_0192: 3-Oxooctodecanoyl-ACP:malonyl-[acyl-carrier-protein] C-acyltransferase decarboxylating) | 2 HPLUS + hexdecACP + Malonyl-[acyl-carrier protein] -> 3-Oxooctadecanoyl-ACP + Acyl-carrier_protein + CO2 | cytosol | - | Strop_2491 or Strop_2795 or Strop_3381 | -
r_0952: pimeloyl-[acyl-carrier protein]:L-alanine C-pimeloyltransferase (decarboxylating) | HPLUS + L-Alanine + pimACP <-> 8-Amino-7-oxononanoate + Acyl-carrier_protein + CO2 | cytosol | - | Strop_1570 or Strop_1724 | -
r_1095: S-Adenosyl-L-methionine:8-amino-7-oxononanoate aminotransferase | 8-Amino-7-oxononanoate + S-Adenosyl-L-methionine -> 7,8-Diaminononanoate + S-Adenosyl-4-methylthio-2-oxobutanoate | cytosol | - | Strop_1858 | -
r_0260: 7,8-Diaminononanoate:carbon-dioxide cyclo-ligase | 7,8-Diaminononanoate + ATP + CO2 -> ADP + Dethiobiotin + 3 HPLUS + Orthophosphate | cytosol | - | Strop_1571 | -
r_0194: 3-Oxopropanoate:NAD+ oxidoreductase (decarboxylating, CoA-acetylating) | (S)-Methylmalonate-semialdehyde + CoA + NADPLUS <-> (R)-Methylmalonyl-CoA + HPLUS + NADH | cytosol | - | Strop_2992 | -
r_0040: (R)-Methylmalonyl-CoA CoA-carbonylmutase | (R)-Methylmalonyl-CoA <-> Succinyl-CoA | cytosol | - | Strop_0832 or Strop_3608 or Strop_3814 | -
r_0869: N-succinyltransferase | 2,3,4,5-Tetrahydrodipicolinate + H2O + Succinyl-CoA -> CoA + N-Succinyl-2-L-amino-6-oxoheptanedioate | cytosol | - | Strop_3753 | -
r_0867: N-Succinyl-L-2,6-diaminoheptanedioate:2-oxoglutarate amino-transferase | 2-Oxoglutarate + N-Succinyl-LL-2,6-diaminoheptanedioate <-> L-Glutamate + N-Succinyl-2-L-amino-6-oxoheptanedioate | cytosol | - | Strop_3861 | -
r_0261: 7,8-dihydropteroate:L-glutamate ligase ADP-forming) | ATP + Dihydropteroate + L-Glutamate -> ADP + Dihydrofolate + HPLUS + Orthophosphate | cytosol | - | Strop_3492 | -
r_0579: dihydrofolate:NAD+ oxidoreductase | Dihydrofolate + NADPLUS <-> Folate + HPLUS + NADH | cytosol | - | - | -
r_0251: 5,6,7,8-tetrahydrofolate:NAD+ oxidoreductase | Folate + 2 HPLUS + 2 NADH -> 2 NADPLUS + Tetrahydrofolate | cytosol | - | - | -
r_0082: (S)-Methylmalonate semialdehyde:NAD+ oxidoreductase (CoA-propanoylating) | (S)-Methylmalonate-semialdehyde + CoA + NADPLUS -> CO2 + NADH + Propanoyl-CoA | cytosol | - | Strop_2992 | -
r_0660: Heptadecanoic acid synthesis (lumped reaction) | 21 HPLUS + 7 NADH + 7 NADPH + Propanoyl-CoA + 7 Malonyl-[acyl-carrier protein] -> 7 CO2 + CoA + 6 H2O + Heptadecanoic_acid + 7 NADPLUS + 7 NADPPLUS | cytosol | - | - | -
B0005: Biomass flux Triacylglycerol | 0.226 Heptadecanoic_acid + 0.611 Hexadecanoic_acid + 0.062 Octadecanoic_acid + 0.086 Pentadecanoic_acid + 0.015 Tetradecanoic_acid <-> Fatty_acid | cytosol | - | - | -
r_0300: Aldehyde dehydrogenase (NAD(+)) | Fatty_acid + HPLUS + NADH -> Aldehyde + H2O + NADPLUS | cytosol | - | Strop_0078 or Strop_0827 or Strop_0957 | -
r_0297: alcohol dehydrogenase | NADPLUS + Primary_alcohol <-> Aldehyde + HPLUS + NADH | cytosol | - | Strop_1166 or Strop_2600 or Strop_2723 | -
r_0196: 3-phenylpropanoate,NADH:oxygen oxidoreductase (2,3-hydroxylating) | HPLUS + NADH + Oxygen + Phenylpropanoate -> NADPLUS + cis-3-(Carboxy-ethyl)-3,5-cyclo-hexadiene-1,2-diol | cytosol | - | Strop_2209 and Strop_3081 | -
r_0138: 2-oxoadipate dehydrogenase complex | 2-Oxoadipate + CoA + NADPLUS <-> CO2 + Glutaryl-CoA + NADH | cytosol | - | Strop_3690 | -
r_0622: Glutaryl-CoA dehydrogenase | FAD + Glutaryl-CoA + HPLUS -> CO2 + Crotonoyl-CoA + FADH2 | cytosol | - | Strop_0429 | -
r_0057: (S)-3-Hydroxybutanoyl-CoA hydro-lyase | (S)-3-Hydroxybutanoyl-CoA <-> Crotonoyl-CoA + H2O | cytosol | - | Strop_2604 or Strop_2616 or Strop_2640 or Strop_4447 | -
r_0438: Butanoyl-CoA:(acceptor) 2,3-oxidoreductase | Crotonoyl-CoA + HPLUS + NADH <-> Butanoyl-CoA + NADPLUS | cytosol | - | Strop_1018 or Strop_3612 | -
r_0437: butanal:NAD+ oxidoreductase (CoA-acylating) | Butanal + CoA + NADPLUS <-> Butanoyl-CoA + HPLUS + NADH | cytosol | - | Strop_3526 | -
r_0439: Butanoyl-CoA:oxygen 2-oxidoreductase | Butanoyl-CoA + FAD -> Crotonoyl-CoA + FADH2 | cytosol | - | Strop_0683 or Strop_1562 or Strop_4326 | -
r_0600: ethylmalonyl-CoA:NADP+ oxidoreductase (decarboxylating) | (2S)-Ethylmalonyl-CoA + NADPPLUS <-> CO2 + Crotonoyl-CoA + 4 HPLUS + NADPH | cytosol | - | Strop_3612 or Strop_1018 | -
r_1372: butanoyl-CoA:NADP+ 2,3-oxidoreductase | Crotonoyl-CoA + HPLUS + NADPH -> Butanoyl-CoA + NADPPLUS | cytosol | - | Strop_1018 or Strop_3612 | -
r_0255: 6-Phospho-D-gluconate:NADP+ 2-oxidoreductase decarboxylating) | 6-Phospho-D-gluconate + NADPPLUS -> CO2 + D-Ribulose_5-phosphate + NADPH | cytosol | - | Strop_0004 or Strop_3445 | -
r_0539: D-ribose-5-phosphate aldose-ketose-isomerase | D-Ribose_5-phosphate <-> D-Ribulose_5-phosphate | cytosol | - | Strop_3514 | -
r_0541: D-ribulose 5-phosphate formate-lyase (L-3,4-dihydroxybutan-2-one 4-phosphate-forming) | D-Ribulose_5-phosphate -> Formate + HPLUS + L-3,4-Dihydroxybutan-2-one_4-phosphate | cytosol | - | Strop_1877 | -
r_0197: 3-Phospho-D-glycerate:NAD+ 2-oxidoreductase | 3-Phospho-D-glycerate + NADPLUS <-> 3-Phosphonooxypyruvate + HPLUS + NADH | cytosol | - | Strop_1236 | -
r_0199: 3-Sulfino-L-alanine carboxy-lyase | 3-Sulfino-L-alanine + HPLUS <-> CO2 + Hypotaurine | cytosol | - | Strop_4374 | -
r_0200: 3-Sulfo-L-alanine carboxy-lyase (taurine-forming) | HPLUS + L-Cysteate -> CO2 + Taurine | cytosol | - | Strop_4374 | -
r_0202: 3,4-dihydroxyphenylethyleneglycol:NAD+ oxidoreductase | 3,4-Dihydroxyphenylethyleneglycol + NADPLUS <-> 3,4-Dihydroxymandelaldehyde + HPLUS + NADH | cytosol | - | Strop_1166 or Strop_2600 or Strop_2723 | -
r_0217: 4-hydroxyphenylacetate,NADH:oxygen oxidoreductase (3-hydroxylating) | 4-Hydroxyphenylacetate + HPLUS + NADH + Oxygen -> 3,4-Dihydroxyphenylacetate + H2O + NADPLUS | cytosol | - | Strop_2713 | -
r_0146: 2-Propyn-1-al:NAD+ oxidoreductase | 2-Propynal + H2O + NADPLUS -> 2 HPLUS + NADH + Propynoate | cytosol | - | Strop_0078 or Strop_0827 or Strop_0957 | -
r_0238: 5-methyltetrahydrofolate:NADP+ oxidoreductase | 5,10-Methylenetetrahydrofolate + HPLUS + NADPH -> 5-Methyltetrahydrofolate + NADPPLUS | cytosol | - | Strop_3250 | -
r_0316: ammonia:NADP+ oxidoreductase | 5 HPLUS + 3 NADPH + Nitrite <-> 2 H2O + 3 NADPPLUS + NH3 | cytosol | - | Strop_3869 and Strop_3870 | -
r_0419: beta-D-Glucose-6-phosphate:NADP+ 1-oxoreductase | NADPPLUS + beta-D-Glucose_6-phosphate -> D-Glucono-1,5-lactone_6-phosphate + HPLUS + NADPH | cytosol | - | Strop_1668 or Strop_3092 | -
r_0256: 6-Phospho-D-glucono-1,5-lactone lactonohydrolase | D-Glucono-1,5-lactone_6-phosphate + H2O -> 6-Phospho-D-gluconate + HPLUS | cytosol | - | Strop_3094 | -
r_0240: 5-Methylthioadenosine:orthophosphate | 5-Methylthioadenosine + HPLUS + Orthophosphate -> Adenine + S-Methyl-5-thio-D-ribose_1-phosphate | cytosol | - | Strop_0986 or Strop_1035 | -
r_0293: Adenosine:phosphate alpha-D-ribosyltransferase | Adenosine + HPLUS + Orthophosphate <-> Adenine + alpha-D-Ribose_1-phosphate | cytosol | - | Strop_0203 | -
r_0317: AMP:pyrophosphate phosphoribosyltransferase | 5-Phospho-alpha-D-ribose_1-diphosphate + Adenine -> AMP + Pyrophosphate | cytosol | - | Strop_0086 or Strop_1814 | -
r_0564: Deoxyadenosine:orthophosphate ribosyltransferase | Deoxyadenosine + HPLUS + Orthophosphate <-> 2-Deoxy-D-ribose_1-phosphate + Adenine | cytosol | - | Strop_0203 | -
r_0568: Deoxyguanosine:orthophosphate ribosyltransferase | Deoxyguanosine + HPLUS + Orthophosphate <-> 2-Deoxy-D-ribose_1-phosphate + Guanine | cytosol | - | Strop_0203 | -
r_0570: Deoxyinosine:orthophosphate ribosyltransferase | Deoxyinosine + HPLUS + Orthophosphate <-> 2-Deoxy-D-ribose_1-phosphate + Hypoxanthine | cytosol | - | Strop_0203 | -
r_0572: deoxyuridine:orthophosphate 2-deoxy-D-ribosyltransferase | Deoxyuridine + HPLUS + Orthophosphate <-> 2-Deoxy-D-ribose_1-phosphate + Uracil | cytosol | - | Strop_0812 or Strop_0203 | -
r_1160: thymidine:phosphate deoxy-alpha-D-ribosyltransferase | HPLUS + Orthophosphate + Thymidine <-> 2-Deoxy-D-ribose_1-phosphate + Thymine | cytosol | - | Strop_0812 | -
r_1192: UMP:diphosphate phospho-alpha-D-ribosyltransferase | 5-Phospho-alpha-D-ribose_1-diphosphate + Uracil <-> Pyrophosphate + UMP | cytosol | - | Strop_0829 or Strop_1852 | -
r_0410: ATP:UMP phosphotransferase | ATP + UMP <-> ADP + UDP | cytosol | - | Strop_1929 or Strop_1324 | -
r_0944: phospho-N-acetylmuramoyl-pentapeptide-transferase (EC:2.7.8.13) | UDP-N-acetylmuramoyl-L-alanyl-D-glutamyl-6-carboxy-L-lysyl-D-alanyl-D-alanine + Undecaprenyl_phosphate <-> UMP + Undecaprenyl-diphospho-N-acetylmuramoyl-L-alanyl-D-glutamyl-meso-2,6-diaminopimeloyl-D-alanyl-D-alanine | cytosol | - | Strop_3215 | -
r_1191: UDPMurAc(oyl-L-Ala-D-gamma-Glu-L-Lys-D-Ala-D-Ala):undecaprenyl-phosphate phospho-N-acetylmuramoyl-pentapeptide-transferase | UDPMurAc(oyl-L-Ala-D-gamma-Glu-L-Lys-D-Ala-D-Ala) + Undecaprenyl_phosphate <-> MurAc(oyl-L-Ala-D-gamma-Glu-L-Lys-D-Ala-D-Ala)-diphospho-undecaprenol + UMP | cytosol | - | Strop_3215 | -
r_1180: UDP-N-acetyl-D-glucosamine:N-acetyl-alpha-D-muramyl(oyl-L-Ala-gamma-D-Glu-L-Lys-D-Ala-D-Ala)-diphosphoundecaprenol 4-beta-N-acetylglucosaminlytransferase | MurAc(oyl-L-Ala-D-gamma-Glu-L-Lys-D-Ala-D-Ala)-diphospho-undecaprenol + UDP-N-acetyl-D-glucosamine <-> UDP + Undecaprenyl-diphospho-N-acetylmuramoyl-(N-acetylglucosamine)-L-alanyl-gamma-D-glutamyl-L-lysyl-D-alanyl-D-alanine | cytosol | - | Strop_0238 or Strop_3213 | -
r_1007: R05030 | ATP + NH3 + Undecaprenyl-diphospho-N-acetylmuramoyl-(N-acetylglucosamine)-L-alanyl-gamma-D-glutamyl-L-lysyl-D-alanyl-D-alanine -> ADP + HPLUS + Orthophosphate + Undecaprenyl-diphospho-N-acetylmuramoyl-(N-acetylglucosamine)-L-alanyl-D-isoglutaminyl-L-lysyl-D-alanyl-D-alanine | cytosol | - | - | -
r_0254: 6-Carboxyhexanoyl-CoA:L-alanine C-carboxyhexanoyltransferase | 6-Carboxyhexanoyl-CoA + HPLUS + L-Alanine -> 8-Amino-7-oxononanoate + CO2 + CoA | cytosol | - | Strop_1570 or Strop_1724 | -
r_0290: Adenosine aminohydrolase | Adenosine + H2O + HPLUS -> Inosine + NH3 | cytosol | - | Strop_0815 or Strop_1779 | -
r_0685: Inosine ribohydrolase | H2O + Inosine -> D-Ribose + Hypoxanthine | cytosol | - | Strop_1316 | -
r_0357: ATP:D-ribose 5-phosphotransferase | ATP + D-Ribose -> ADP + D-Ribose_5-phosphate | cytosol | - | Strop_1202 | -
r_0358: ATP:D-ribose-5-phosphate diphosphotransferase | ATP + D-Ribose_5-phosphate <-> 5-Phospho-alpha-D-ribose_1-diphosphate + AMP | cytosol | - | Strop_0789 or Strop_3725 | -
r_0242: 5-phospho-beta-D-ribosylamine:diphosphate phospho-alpha-D-ribosyltransferase (glutamate-amidating) | 5-Phospho-alpha-D-ribose_1-diphosphate + H2O + L-Glutamine -> 5-Phosphoribosylamine + L-Glutamate + Pyrophosphate | cytosol | - | Strop_0154 | -
r_0380: ATP:L-glutamate 5-phosphotransferase | ATP + HPLUS + L-Glutamate -> ADP + L-Glutamyl_5-phosphate | cytosol | - | Strop_0386 | -
r_0744: L-Glutamate-5-semialdehyde:NADP+ 5-oxidoreductase phosphorylationg) | L-Glutamyl_5-phosphate + NADPH -> L-Glutamate_5-semialdehyde + NADPPLUS + Orthophosphate | cytosol | - | Strop_0385 or Strop_0676 | -
r_0741: L-glutamate 5-semialdehyde dehydratase (spontaneous) | L-Glutamate_5-semialdehyde -> (S)-1-Pyrroline-5-carboxylate + H2O + HPLUS | cytosol | - | s0002 | -
r_0790: L-Proline:NAD+ 5-oxidoreductase | L-Proline + NADPLUS <-> (S)-1-Pyrroline-5-carboxylate + HPLUS + NADH | cytosol | - | Strop_3266 | -
r_0791: L-Proline:NADP+ 5-oxidoreductase | L-Proline + NADPPLUS <-> (S)-1-Pyrroline-5-carboxylate + HPLUS + NADPH | cytosol | - | Strop_3266 | -
r_0298: Alcohol dehydrogenase (NADP(+)) | D-Glyceraldehyde + HPLUS + NADPH -> Glycerol + NADPPLUS | cytosol | - | Strop_0185 | -
r_0613: Galactosylglycerol galactohydrolase | 3-beta-D-Galactosyl-sn-glycerol + H2O <-> D-Gal + Glycerol | cytosol | - | - | -
r_0187: 3-O-alpha-D-Galactosyl-1D-myo-inositol galactohydrolase | H2O + alpha-D-Galactosyl-(1->3)-1D-myo-inositol <-> D-Gal + myo-Inositol | cytosol | - | - | -
r_0596: Epimelibiose galactohydrolase | Epimelibiose + H2O <-> D-Gal + D-Mannose | cytosol | - | - | -
r_0841: Melibiitol galactohydrolase | H2O + Melibiitol <-> D-Gal + D-Sorbitol | cytosol | - | - | -
r_1420: D-galactose 1-epimerase, R10619 | D-Gal <-> alpha-D-Galactose | cytosol | - | Strop_0426 | -
r_1421: ATP:alpha-D-galactose 1-phosphotransferase, R01092 | ATP + alpha-D-Galactose <-> ADP + alpha-D-Galactose_1-phosphate | cytosol | - | - | -
r_1422: UTP:alpha-D-galactose-1-phosphate uridylyltransferase, R00502 | UTP + alpha-D-Galactose_1-phosphate <-> Pyrophosphate + UDP-D-galactose | cytosol | - | - | -
r_1176: UDP-glucose 4-epimerase | UDP-glucose <-> UDP-D-galactose | cytosol | - | Strop_0345 or Strop_0795 | -
B0009: Biomass flux cell wall | 3.794 UDP-D-galactose + 1.897 UDP-N-acetyl-D-glucosamine -> Carbohydrate_biomass + 5.691 UDP | cytosol | - | - | -
B0000: Biomass_STP | 40 ATP + 0.044 Carbohydrate_biomass + 0.03 Cofactor_biomass + 0.036 DNA_biomass + 0.11 Peptidoglycan_biomass + 0.027 Phospholipids_biomass + 0.412 Protein_biomass + 0.167 RNA_biomass + 0.018 TAG_biomass + 0.066 Teich_biomass -> 40 ADP + Biomass + 40 HPLUS + 40 Orthophosphate | cytosol | - | - | -
r_0299: aldehyde dehydrogenase | D-Glyceraldehyde + H2O + NADPLUS <-> D-Glycerate + 2 HPLUS + NADH | cytosol | - | Strop_0078 or Strop_0827 or Strop_0957 | -
r_0626: glycerate 3-kinase | ATP + D-Glycerate -> 3-Phospho-D-glycerate + ADP | cytosol | - | Strop_3305 | -
r_0331: ATP:3-phospho-D-glycerate 1-phosphotransferase | 3-Phospho-D-glycerate + ATP + HPLUS <-> 3-Phospho-D-glyceroyl_phosphate + ADP | cytosol | - | Strop_3097 | -
r_0524: D-glyceraldehyde-3-phosphate:NAD+ oxidoreductase (phosphorylating) | D-Glyceraldehyde_3-phosphate + NADPLUS + Orthophosphate <-> 3-Phospho-D-glyceroyl_phosphate + NADH | cytosol | - | Strop_3098 | -
r_0525: D-glyceraldehyde-3-phosphate:NADP+ oxidoreductase (phosphorylating) | D-Glyceraldehyde_3-phosphate + NADPPLUS + Orthophosphate <-> 3-Phospho-D-glyceroyl_phosphate + NADPH | cytosol | - | Strop_3098 | -
r_0536: D-phosphoglycerate 2,3-phosphomutase | 2-Phospho-D-glycerate <-> 3-Phospho-D-glycerate | cytosol | - | Strop_0335 or Strop_2260 or Strop_3355 or Strop_3472 | -
r_1373: R01511 | 3-Phospho-D-glycerate + H2O -> D-Glycerate + HPLUS + Orthophosphate | cytosol | - | - | -
r_1249: (R)-Glycerate:NAD+ oxidoreductase | D-Glycerate + NADPLUS <-> 2-Hydroxy-3-oxopropanoate + HPLUS + NADH | cytosol | - | - | -
r_1250: (R)-Glycerate:NADP+ oxidoreductase | D-Glycerate + NADPPLUS <-> 2-Hydroxy-3-oxopropanoate + HPLUS + NADPH | cytosol | - | - | -
r_0311: alpha-Pinene monooxygenase | 2 HPLUS + Oxygen + alpha-Pinene + 2 e- -> H2O + Pinocarveol | cytosol | - | Strop_2290 or Strop_2367 | -
r_0315: ammonia:NAD+ oxidoreductase | 5 HPLUS + 3 NADH + Nitrite <-> 2 H2O + 3 NADPLUS + NH3 | cytosol | - | Strop_3869 and Strop_3870 | -
r_0159: 3-aminopropanal:NAD+ oxidoreductase | 3-Aminopropanal + H2O + NADPLUS -> 2 HPLUS + NADH + beta-Alanine | cytosol | - | Strop_0078 or Strop_0827 or Strop_0957 | -
r_0319: androsta-1,4-diene-3,17-dione,NADH:oxygen oxidoreductase (9alpha-hydroxylating) | Androsta-1,4-diene-3,17-dione + HPLUS + NADH + Oxygen <-> 9alpha-Hydroxyandrosta-1,4-diene-3,17-dione + H2O + NADPLUS | cytosol | - | Strop_2672 and Strop_2674 | -
r_0193: 3-Oxopropanoate:NAD+ oxidoreductase (decarboxylating, CoA-acetylating) | 3-Oxopropanoate + CoA + NADPLUS -> Acetyl-CoA + CO2 + NADH | cytosol | - | Strop_2992 | -
r_1241: acetyl-CoA:L-serine O-acetyltransferase | Acetyl-CoA + L-Serine <-> CoA + O-Acetyl-L-serine | cytosol | - | - | -
r_0494: cysteine synthase (Thiosulfate) | O-Acetyl-L-serine + Thiosulfate + Reduced thioredoxin -> Acetate + L-Cysteine + Sulfite + Oxidized thioredoxin | cytosol | - | Strop_2310 or Strop_4089 or Strop_1102 | -
r_0037: (R)-4-Phosphopantothenate:L-cysteine ligase | CTP + D-4-Phosphopantothenate + L-Cysteine -> (R)-4-Phosphopantothenoyl-L-cysteine + CMP + Pyrophosphate | cytosol | - | Strop_1863 | -
r_0852: N-[(R)-4-Phosphopantothenoyl]-L-cysteine carboxy-lyase | (R)-4-Phosphopantothenoyl-L-cysteine + HPLUS -> CO2 + Pantetheine_4-phosphate | cytosol | - | Strop_1863 | -
r_0391: ATP:pantetheine-4-phosphate adenylyltransferase | ATP + Pantetheine_4-phosphate -> Dephospho-CoA + Pyrophosphate | cytosol | - | Strop_1282 | -
r_0366: ATP:dephospho-CoA 3-phosphotransferase | ATP + Dephospho-CoA -> ADP + CoA | cytosol | - | Strop_3139 | -
r_0038: (R)-4-Phosphopantothenate:L-cysteine ligase | ATP + D-4-Phosphopantothenate + L-Cysteine -> (R)-4-Phosphopantothenoyl-L-cysteine + AMP + Pyrophosphate | cytosol | - | Strop_1863 | -
r_0732: L-Cysteine hydrogen-sulfide-lyase (deaminating; pyruvate-forming) | H2O + L-Cysteine -> Hydrogen_sulfide + NH3 + Pyruvate | cytosol | - | Strop_2586 or Strop_1267 | -
r_0798: L-serine hydro-lyase (adding hydrogen sulfide, L-cysteine-forming) | Hydrogen_sulfide + L-Serine -> H2O + L-Cysteine | cytosol | - | Strop_0912 | -
r_0734: L-cysteine:[ThiI] sulfurtransferase | L-Cysteine + enzCys -> L-Alanine + enzScys | cytosol | - | Strop_1213 or Strop_3079 | -
r_0704: L-Alanine racemase | L-Alanine <-> D-Alanine | cytosol | - | Strop_0802 or Strop_3857 | -
r_0500: D-AlanineD-Alanine ligase | ATP + 2 D-Alanine <-> ADP + D-Alanyl-D-alanine + HPLUS + Orthophosphate | cytosol | - | Strop_4584 or Strop_1272 | -
r_1186: UDP-N-acetylmuramoyl-L-alanyl-D-glutamyl-L-lysine:alanyl-D-alanine ligase (ADP-forming) | ATP + D-Alanyl-D-alanine + UDP-N-acetylmuramoyl-L-alanyl-gamma-D-glutamyl-L-lysine -> ADP + HPLUS + Orthophosphate + UDPMurAc(oyl-L-Ala-D-gamma-Glu-L-Lys-D-Ala-D-Ala) | cytosol | - | Strop_3216 | -
r_0321: aniline dioxygenase | Aniline + HPLUS + Oxygen -> Catechol + NH3 | cytosol | - | Strop_2290 or Strop_2367 | -
r_0322: Anthranilate,NADH:oxygen oxidoreductase (1,2-hydroxylating, deaminating, decarboxylating) | Anthranilate + 3 HPLUS + NADH + Oxygen -> CO2 + Catechol + NADPLUS + NH3 | cytosol | - | Strop_2209 and Strop_3081 | -
r_0225: 4-Trimethylammoniobutanal:NAD+ 1-oxidoreductase | 4-Trimethylammoniobutanal + H2O + NADPLUS -> 4-Trimethylammoniobutanoate + 2 HPLUS + NADH | cytosol | - | Strop_0078 or Strop_0827 or Strop_0957 | -
r_0323: Anthranilate,NADPH:oxygen oxidoreductase (1,2-hydroxylating, deaminating, decarboxylating) | Anthranilate + 3 HPLUS + NADPH + Oxygen -> CO2 + Catechol + NADPPLUS + NH3 | cytosol | - | Strop_2209 and Strop_3081 | -
r_0421: beta-D-Glucose:NADP+ 1-oxoreductase | NADPPLUS + beta-D-Glucose <-> D-Glucono-1,5-lactone + HPLUS + NADPH | cytosol | - | Strop_0661 | -
r_0420: beta-D-Glucose:NAD+ 1-oxoreductase | NADPLUS + beta-D-Glucose <-> D-Glucono-1,5-lactone + HPLUS + NADH | cytosol | - | Strop_0661 | -
r_0516: D-Glucono-1,5-lactone lactonohydrolase | D-Glucono-1,5-lactone + H2O -> D-Gluconic_acid + HPLUS | cytosol | - | Strop_0658 | -
r_0353: ATP:D-Gluconate 6-phosphotransferase | ATP + D-Gluconic_acid -> 6-Phospho-D-gluconate + ADP | cytosol | - | Strop_2959 | -
r_0330: ATP:2,3-dihydroxybenzoate adenylyltransferase | 2,3-Dihydroxybenzoate + ATP + HPLUS -> (2,3-Dihydroxybenzoyl)adenylate + Pyrophosphate | cytosol | - | Strop_2803 | -
r_0337: ATP:acetate phosphotransferase | ATP + HPLUS + Propanoate <-> ADP + Propanoyl_phosphate | cytosol | - | Strop_3693 | -
r_0346: ATP:cobinamide Cobeta-adenosyltransferase | ATP + Cobinamide + HPLUS <-> Adenosyl_cobinamide + Triphosphate | cytosol | - | Strop_2526 | -
r_1256: R05221 | ATP + Adenosyl_cobinamide -> ADP + Adenosyl_cobinamide-phosphate + HPLUS | cytosol | - | - | -
r_1008: R05222? | Adenosyl_cobinamide-phosphate + GTP + HPLUS -> Adenosine-GDP-cobinamide + Pyrophosphate | cytosol | - | - | -
r_1009: R05223? | Adenosine-GDP-cobinamide + alpha-Ribazole -> Cobamide_coenzyme + GMP | cytosol | - | Strop_3314 | -
r_0376: ATP:GMP phosphotransferase | ATP + GMP <-> ADP + GDP | cytosol | - | Strop_1861 | -
r_0656: Guanosine 5-monophosphate phosphohydrolase | GMP + H2O -> Guanosine + HPLUS + Orthophosphate | cytosol | - | Strop_0229 | -
r_0657: Guanosine ribohydrolase | Guanosine + H2O -> D-Ribose + Guanine | cytosol | - | Strop_1316 | -
r_0642: GMP:pyrophosphate phosphoribosyltransferase | 5-Phospho-alpha-D-ribose_1-diphosphate + Guanine -> GMP + Pyrophosphate | cytosol | - | Strop_0086 or Strop_1814 or Strop_4309 | -
r_1214: Xanthosine-5-phosphate:ammonia ligase (AMP-forming) | ATP + NH3 + Xanthosine_5-phosphate <-> AMP + GMP + HPLUS + Pyrophosphate | cytosol | - | Strop_3833 | -
r_0379: ATP:L-aspartate 4-phosphotransferase | ATP + HPLUS + L-Aspartate <-> 4-Phospho-L-aspartate + ADP | cytosol | - | Strop_0226 | -
r_0723: L-aspartate-4-semialdehyde:NADP+ oxidoreductase (phosphorylating) | 4-Phospho-L-aspartate + NADPH <-> L-Aspartate_4-semialdehyde + NADPPLUS + Orthophosphate | cytosol | - | Strop_0227 or Strop_3567 | -
r_0722: L-aspartate-4-semialdehyde hydro-lyase | HPLUS + L-Aspartate_4-semialdehyde + Pyruvate -> (2S,4S)-4-Hydroxy-2,3,4,5-tetrahydrodipicolinate + H2O | cytosol | - | Strop_1389 | -
r_0766: L-homoserine:NAD(P)+ oxidoreductase | L-Homoserine + NADPPLUS <-> HPLUS + L-Aspartate_4-semialdehyde + NADPH | cytosol | - | Strop_3651 | -
r_0386: ATP:N-acetyl-L-glutamate 5-phosphotransferase | ATP + HPLUS + N-Acetyl-L-glutamate -> ADP + N-Acetyl-L-glutamate_5-phosphate | cytosol | - | Strop_1890 | -
r_0858: N-Acetyl-L-glutamate-5-semialdehyde:NADP+ 5-oxidoreductase | N-Acetyl-L-glutamate_5-phosphate + NADPH <-> N-Acetyl-L-glutamate_5-semialdehyde + NADPPLUS + Orthophosphate | cytosol | - | Strop_1888 | -
r_0870: N2-Acetyl-L-ornithine:2-oxoglutarate aminotransferase | 2-Oxoglutarate + N-Acetylornithine <-> L-Glutamate + N-Acetyl-L-glutamate_5-semialdehyde | cytosol | - | Strop_1891 | -
r_0614: gamma-Glutamyl-beta-aminopropiononitrile amidohydrolase | 3-Aminopropiononitrile + L-Glutamate -> H2O + gamma-Glutamyl-beta-aminopropiononitrile | cytosol | - | Strop_2446 | -
r_0740: L-glutamate 1-carboxy-lyase (4-aminobutanoate-forming) | HPLUS + L-Glutamate -> 4-Aminobutanoate + CO2 | cytosol | - | Strop_4374 | -
r_0743: L-Glutamate racemase | L-Glutamate <-> D-Glutamate | cytosol | - | - | -
r_1188: UDP-N-acetylmuramoylalanine--D-glutamate ligase | ATP + D-Glutamate + UDP-N-acetylmuramoyl-L-alanine -> ADP + HPLUS + Orthophosphate + UDP-N-acetylmuramoyl-L-alanyl-D-glutamate | cytosol | - | Strop_3005 | -
r_0395: ATP:polyphosphate phosphotransferase | (n-1)Polyphosphate + ATP + HPLUS -> (n)Polyphosphate + ADP | cytosol | - | Strop_1262 | -
r_0396: ATP:propanoate adenylyltransferase | ATP + HPLUS + Propanoate -> Propionyladenylate + Pyrophosphate | cytosol | - | Strop_4043 | -